Pathway: Biosynthesis of secondary metabolites - Muntiacus reevesi (Reeves' muntjac) (part 1 of 3)
KEGG pathway mree01110
Organism: Muntiacus reevesi (Reeves' muntjac) (Eukaryotes > Animals > Mammals > Artiodactyla)
Projected from a reference pathway through KEGG orthologs, so not all of it need apply to this organism.
Class: Pathway map

Heme biosynthesis, animals and fungi, glycine => heme (module M00868, complete in this genome):
Step 1: Glycine <=> 5-Aminolevulinate. Succinyl-CoA + Glycine <=> 5-Aminolevulinate + CoA + CO2 (R00830, EC 2.3.1.37). Catalysed by 5-aminolevulinate synthase: ALAS2 (136153786), ALAS1 (136166772).
Step 2: 5-Aminolevulinate <=> Porphobilinogen. 2 5-Aminolevulinate <=> Porphobilinogen + 2 H2O (R00036, EC 4.2.1.24). Catalysed by porphobilinogen synthase: ALAD (136176411).
Step 3: Porphobilinogen <=> Hydroxymethylbilane. 4 Porphobilinogen + H2O <=> Hydroxymethylbilane + 4 Ammonia (R00084, EC 2.5.1.61). Catalysed by hydroxymethylbilane synthase: HMBS (136174047).
Step 4: Hydroxymethylbilane <=> Uroporphyrinogen III. Hydroxymethylbilane <=> Uroporphyrinogen III + H2O (R03165, EC 4.2.1.75). Catalysed by uroporphyrinogen-III synthase: UROS (136160203).
Step 5: Uroporphyrinogen III <=> Coproporphyrinogen III. Uroporphyrinogen III <=> Coproporphyrinogen III + 4 CO2 (R03197, EC 4.1.1.37). Catalysed by uroporphyrinogen decarboxylase: UROD (136164443).
Step 6: Coproporphyrinogen III <=> Protoporphyrinogen IX. Coproporphyrinogen III + Oxygen <=> Protoporphyrinogen IX + 2 CO2 + 2 H2O (R03220, EC 1.3.3.3). Catalysed by coproporphyrinogen III oxidase: CPOX (136152394).
Step 7: Protoporphyrinogen IX <=> Protoporphyrin. Protoporphyrinogen IX + 3 Oxygen <=> Protoporphyrin + 3 Hydrogen peroxide (R03222, EC 1.3.3.4). Catalysed by protoporphyrinogen/coproporphyrinogen III oxidase: PPOX (136176621).
Step 8: Protoporphyrin <=> Heme. Protoporphyrin + Fe2+ <=> Heme + 2 H+ (R00310, EC 4.98.1.1). Catalysed by protoporphyrin/coproporphyrin ferrochelatase: FECH (136166490).

C5 isoprenoid biosynthesis, mevalonate pathway (module M00095, complete in this genome):
Step 1: Acetyl-CoA <=> Acetoacetyl-CoA. 2 Acetyl-CoA <=> CoA + Acetoacetyl-CoA (R00238, EC 2.3.1.16, 2.3.1.9). Catalysed by acetyl-CoA C-acetyltransferase: ACAT2 (136165092), ACAT1 (136174257); acetyl-CoA acyltransferase 2: ACAA2 (136166460); acetyl-CoA acyltransferase: HADHB (136163896); acetyl-CoA acyltransferase 1: ACAA1 (136166571).
Step 2: Acetoacetyl-CoA + Acetyl-CoA <=> (S)-3-Hydroxy-3-methylglutaryl-CoA. (S)-3-Hydroxy-3-methylglutaryl-CoA + CoA <=> Acetyl-CoA + H2O + Acetoacetyl-CoA (R01978, EC 2.3.3.10). Catalysed by hydroxymethylglutaryl-CoA synthase: HMGCS1 (136146457), HMGCS2 (136162613).
Step 3: (S)-3-Hydroxy-3-methylglutaryl-CoA <=> (R)-Mevalonate. (R)-Mevalonate + CoA + 2 NADP+ <=> (S)-3-Hydroxy-3-methylglutaryl-CoA + 2 NADPH + 2 H+ (R02082, EC 1.1.1.34). Catalysed by hydroxymethylglutaryl-CoA reductase (NADPH): HMGCR (136171846).
Step 4: (R)-Mevalonate <=> (R)-5-Phosphomevalonate. ATP + (R)-Mevalonate <=> ADP + (R)-5-Phosphomevalonate (R02245, EC 2.7.1.36). Catalysed by mevalonate kinase: MVK (136145585).
Step 5: (R)-5-Phosphomevalonate <=> (R)-5-Diphosphomevalonate. ATP + (R)-5-Phosphomevalonate <=> ADP + (R)-5-Diphosphomevalonate (R03245, EC 2.7.4.2). Catalysed by phosphomevalonate kinase: PMVK (136145070).
Step 6: (R)-5-Diphosphomevalonate <=> Isopentenyl diphosphate. ATP + (R)-5-Diphosphomevalonate <=> ADP + Orthophosphate + Isopentenyl diphosphate + CO2 (R01121, EC 4.1.1.33). Catalysed by diphosphomevalonate decarboxylase: MVD (136158649).
Step 7: Isopentenyl diphosphate <=> Dimethylallyl diphosphate (R01123, EC 5.3.3.2). Catalysed by isopentenyl-diphosphate Delta-isomerase: IDI1 (136159336).

C10-C20 isoprenoid biosynthesis, non-plant eukaryotes (module M00367, complete in this genome):
Step 1: Dimethylallyl diphosphate + Isopentenyl diphosphate <=> Geranyl diphosphate. Dimethylallyl diphosphate + Isopentenyl diphosphate <=> Diphosphate + Geranyl diphosphate (R01658, EC 2.5.1.1). Catalysed by farnesyl diphosphate synthase: FDPS (136144689); geranylgeranyl diphosphate synthase, type III: GGPS1 (136159739).
Step 2: Geranyl diphosphate + Isopentenyl diphosphate <=> trans,trans-Farnesyl diphosphate. Geranyl diphosphate + Isopentenyl diphosphate <=> Diphosphate + trans,trans-Farnesyl diphosphate (R02003, EC 2.5.1.10). Catalysed by farnesyl diphosphate synthase: FDPS; geranylgeranyl diphosphate synthase, type III: GGPS1.
Step 3: trans,trans-Farnesyl diphosphate + Isopentenyl diphosphate <=> Geranylgeranyl diphosphate. trans,trans-Farnesyl diphosphate + Isopentenyl diphosphate <=> Diphosphate + Geranylgeranyl diphosphate (R02061, EC 2.5.1.29). Catalysed by geranylgeranyl diphosphate synthase, type III: GGPS1.

Ergocalciferol biosynthesis, FPP => ergosterol/ergocalciferol (module M00102, partly present):
Step 1: trans,trans-Farnesyl diphosphate <=> Presqualene diphosphate. 2 trans,trans-Farnesyl diphosphate <=> Diphosphate + Presqualene diphosphate (R00702, EC 2.5.1.21). Catalysed by farnesyl-diphosphate farnesyltransferase: FDFT1 (136148430).
Step 2: Presqualene diphosphate <=> Squalene. Presqualene diphosphate + NADPH + H+ <=> Diphosphate + Squalene + NADP+ (R02872, EC 2.5.1.21). Catalysed by farnesyl-diphosphate farnesyltransferase: FDFT1.
Step 3: Squalene <=> (S)-2,3-Epoxysqualene. Squalene + Oxygen + [Reduced NADPH---hemoprotein reductase] <=> (S)-2,3-Epoxysqualene + [Oxidized NADPH---hemoprotein reductase] + H2O (R02874, EC 1.14.14.17). Catalysed by squalene monooxygenase: SQLE (136144986).
Step 4: (S)-2,3-Epoxysqualene <=> Lanosterol (R03199, EC 5.4.99.7). Catalysed by lanosterol synthase: LSS (136173142).
Step 5: Lanosterol <=> 4,4-Dimethyl-5alpha-cholesta-8,14,24-trien-3beta-ol. Lanosterol + 3 [Reduced NADPH---hemoprotein reductase] + 3 Oxygen <=> 4,4-Dimethyl-5alpha-cholesta-8,14,24-trien-3beta-ol + Formate + 3 [Oxidized NADPH---hemoprotein reductase] + 4 H2O (R05640, EC 1.14.14.154). Catalysed by sterol 14alpha-demethylase: CYP51A1 (136170426).
Step 6: 4,4-Dimethyl-5alpha-cholesta-8,14,24-trien-3beta-ol <=> 14-Demethyllanosterol. 14-Demethyllanosterol + NADP+ <=> 4,4-Dimethyl-5alpha-cholesta-8,14,24-trien-3beta-ol + NADPH + H+ (R05639, EC 1.3.1.70). Catalysed by Delta14-sterol reductase: TM7SF2 (136169715); Delta14-sterol reductase (lamin-B receptor): LBR (136168275).
Step 7: 14-Demethyllanosterol <=> 4alpha-Methylzymosterol-4-carboxylate. 14-Demethyllanosterol + 6 Ferrocytochrome b5 + 3 Oxygen + 6 H+ <=> 4alpha-Methylzymosterol-4-carboxylate + 6 Ferricytochrome b5 + 4 H2O (R07509, EC 1.14.18.9). Catalysed by methylsterol monooxygenase: MSMO1 (136145904).
Step 8: 4alpha-Methylzymosterol-4-carboxylate <=> 3-Keto-4-methylzymosterol. 4alpha-Methylzymosterol-4-carboxylate + NADP+ <=> 3-Keto-4-methylzymosterol + NADPH + H+ + CO2 (R07494, EC 1.1.1.170). Catalysed by sterol-4alpha-carboxylate 3-dehydrogenase (decarboxylating): NSDHL (136153326).
Step 9: 3-Keto-4-methylzymosterol <=> 4alpha-Methylzymosterol. 3-Keto-4-methylzymosterol + NADPH + H+ <=> 4alpha-Methylzymosterol + NADP+ (R07495, EC 1.1.1.270). Catalysed by 17beta-estradiol 17-dehydrogenase / 3beta-hydroxysteroid 3-dehydrogenase: HSD17B7 (136176398).
Step 10: 4alpha-Methylzymosterol <=> 4alpha-Carboxy-5alpha-cholesta-8,24-dien-3beta-ol. 4alpha-Methylzymosterol + 6 Ferrocytochrome b5 + 3 Oxygen + 6 H+ <=> 4alpha-Carboxy-5alpha-cholesta-8,24-dien-3beta-ol + 6 Ferricytochrome b5 + 4 H2O (R12403, EC 1.14.18.9). Catalysed by methylsterol monooxygenase: MSMO1.
Step 11: 4alpha-Carboxy-5alpha-cholesta-8,24-dien-3beta-ol <=> Zymosterone. 4alpha-Carboxy-5alpha-cholesta-8,24-dien-3beta-ol + NADP+ <=> Zymosterone + NADPH + H+ + CO2 (R12404, EC 1.1.1.170). Catalysed by sterol-4alpha-carboxylate 3-dehydrogenase (decarboxylating): NSDHL.
Step 12: Zymosterone <=> Zymosterol. Zymosterone + NADPH + H+ <=> Zymosterol + NADP+ (R12405, EC 1.1.1.270). Catalysed by 17beta-estradiol 17-dehydrogenase / 3beta-hydroxysteroid 3-dehydrogenase: HSD17B7.
Step 13: Zymosterol <=> Fecosterol. Reaction R04427. No gene is listed for this step.
Step 14: Fecosterol => Episterol. Reaction R07497. No gene is listed for this step.
Step 15: Episterol <=> 5-Dehydroepisterol. Episterol + 2 Ferrocytochrome b5 + Oxygen + 2 H+ <=> 5-Dehydroepisterol + 2 Ferricytochrome b5 + 2 H2O (R07491, EC 1.14.19.20). Catalysed by Delta7-sterol 5-desaturase: SC5D (136174233).
Step 16: 5-Dehydroepisterol <=> Ergosta-5,7,22,24(28)-tetraen-3beta-ol. Reaction R07506. No gene is listed for this step.
Step 17: Ergosta-5,7,22,24(28)-tetraen-3beta-ol <=> Ergosterol. Reaction R05641. No gene is listed for this step.
Step 18: Ergosterol => Vitamin D2. Ergosterol + hn <=> Vitamin D2 (R03677). Non-enzymatic.

Photorespiration (module M00532, partly present):
Step 1: D-Ribulose 1,5-bisphosphate <=> 2-Phosphoglycolate + 3-Phospho-D-glycerate. Reaction R03140. No gene is listed for this step.
Step 2: 2-Phosphoglycolate <=> Glycolate. 2-Phosphoglycolate + H2O <=> Glycolate + Orthophosphate (R01334, EC 3.1.3.18). Catalysed by phosphoglycolate phosphatase: PGP (136160435).
Step 3: Glycolate + Oxygen <=> Glyoxylate + Hydrogen peroxide (R00475, EC 1.1.3.15). Catalysed by (S)-2-hydroxy-acid oxidase: HAO2 (136146921), HAO1 (136157872).
Step 4: Hydrogen peroxide <=> Oxygen. 2 Hydrogen peroxide <=> Oxygen + 2 H2O (R00009, EC 1.11.1.6). Catalysed by catalase: CAT (136174088).
Step 5: From the product of step 3: Glyoxylate + L-Glutamate <=> 2-Oxoglutarate + Glycine. Glycine + 2-Oxoglutarate <=> Glyoxylate + L-Glutamate (R00372, EC 2.6.1.44). Catalysed by alanine-glyoxylate transaminase / (R)-3-amino-2-methylpropionate-pyruvate transaminase: AGXT2 (136146619); alanine-glyoxylate transaminase / serine-glyoxylate transaminase / serine-pyruvate transaminase: AGXT (136165130).
* Alternative to step 5: Glyoxylate => Glycine. L-Alanine + Glyoxylate <=> Pyruvate + Glycine (R00369, EC 2.6.1.44). Catalysed by alanine-glyoxylate transaminase / (R)-3-amino-2-methylpropionate-pyruvate transaminase: AGXT2; alanine-glyoxylate transaminase / serine-glyoxylate transaminase / serine-pyruvate transaminase: AGXT.
Step 6: Glycine <=> L-Serine. 5,10-Methylenetetrahydrofolate + Glycine + H2O <=> Tetrahydrofolate + L-Serine (R00945, EC 2.1.2.1). Catalysed by glycine hydroxymethyltransferase: SHMT1 (136149023), SHMT2 (136167299).
Step 7: L-Serine + Glyoxylate <=> Hydroxypyruvate + Glycine (R00588, EC 2.6.1.45). Catalysed by alanine-glyoxylate transaminase / serine-glyoxylate transaminase / serine-pyruvate transaminase: AGXT.
Step 8: Hydroxypyruvate <=> D-Glycerate. D-Glycerate + NAD+ <=> Hydroxypyruvate + NADH + H+ (R01388, EC 1.1.1.81). Catalysed by glyoxylate/hydroxypyruvate reductase: GRHPR (136148266). Alternatively: D-Glycerate + NADP+ <=> Hydroxypyruvate + NADPH + H+ (R01392, EC 1.1.1.79, 1.1.1.81). Catalysed by glyoxylate/hydroxypyruvate reductase: GRHPR.
Step 9: D-Glycerate <=> 3-Phospho-D-glycerate. Reaction R01514. No gene is listed for this step.
Step 10: From the product of step 7: Glycine <=> Ammonia. Glycine + Tetrahydrofolate + NAD+ <=> 5,10-Methylenetetrahydrofolate + Ammonia + CO2 + NADH + H+ (R01221, EC 1.4.1.27). Catalysed by glycine cleavage system P protein (glycine dehydrogenase): GLDC (136148542); dihydrolipoyl dehydrogenase: 136164576, DLD (136170689); glycine cleavage system T protein (aminomethyltransferase): AMT (136166829).

Ornithine-ammonia cycle (module M00978, partly present):
Step 1: Ammonia <=> L-Glutamine. ATP + L-Glutamate + Ammonia <=> ADP + Orthophosphate + L-Glutamine (R00253, EC 6.3.1.2). Catalysed by glutamine synthetase: GLUL (136168548).
Step 2: L-Glutamine <=> Carbamoyl phosphate. 2 ATP + L-Glutamine + HCO3- + H2O <=> 2 ADP + Orthophosphate + L-Glutamate + Carbamoyl phosphate (R00575, EC 6.3.5.5). Catalysed by carbamoyl-phosphate synthase / aspartate carbamoyltransferase / dihydroorotase: CAD (136163971).
Step 3: Carbamoyl phosphate <=> L-Citrulline. Carbamoyl phosphate + L-Ornithine <=> Orthophosphate + L-Citrulline (R01398, EC 2.1.3.3). Catalysed by ornithine carbamoyltransferase: OTC (136154202).
Step 4: L-Citrulline <=> N-(L-Arginino)succinate. ATP + L-Citrulline + L-Aspartate <=> AMP + Diphosphate + N-(L-Arginino)succinate (R01954, EC 6.3.4.5). Catalysed by argininosuccinate synthase: ASS1 (136163697).
Step 5: N-(L-Arginino)succinate <=> L-Arginine. N-(L-Arginino)succinate <=> Fumarate + L-Arginine (R01086, EC 4.3.2.1). Catalysed by argininosuccinate lyase: ASL (136160728).
Step 6: L-Arginine <=> CO2 + Ammonia. Reaction R13308. No gene is listed for this step.

Glyoxylate cycle (module M00012, partly present):
Step 1: Acetyl-CoA + Oxaloacetate <=> Citrate. Citrate + CoA <=> Acetyl-CoA + H2O + Oxaloacetate (R00351, EC 2.3.3.1). Catalysed by citrate synthase: CS (136167331).
Step 2: Citrate <=> cis-Aconitate. Citrate <=> cis-Aconitate + H2O (R01325, EC 4.2.1.3). Catalysed by aconitate hydratase: ACO1 (136148761), ACO2 (136174500).
Step 3: cis-Aconitate <=> Isocitrate. Isocitrate <=> cis-Aconitate + H2O (R01900, EC 4.2.1.3). Catalysed by aconitate hydratase: ACO1, ACO2.
Step 4: Isocitrate <=> Glyoxylate. Reaction R00479. No gene is listed for this step.
Step 5: Acetyl-CoA + Glyoxylate => (S)-Malate. Reaction R00472 or R00473 then R10612. No gene is listed for this step.
Step 6: (S)-Malate <=> Oxaloacetate. (S)-Malate + NAD+ <=> Oxaloacetate + NADH + H+ (R00342, EC 1.1.1.37). Catalysed by malate dehydrogenase: MDH1 (136164299); malate dehydrogenase: MDH2 (136160771).

Further reactions:
* Obtusifoliol <=> 4alpha-Methyl-5alpha-ergosta-8,14,24(28)-trien-3beta-ol. Obtusifoliol + 3 [Reduced NADPH---hemoprotein reductase] + 3 Oxygen <=> 4alpha-Methyl-5alpha-ergosta-8,14,24(28)-trien-3beta-ol + Formate + 3 [Oxidized NADPH---hemoprotein reductase] + 4 H2O (R05731, EC 1.14.14.154). Catalysed by sterol 14alpha-demethylase: CYP51A1.
* 4alpha-Methyl-5alpha-ergosta-8,14,24(28)-trien-3beta-ol <=> 4alpha-Methylfecosterol. 4alpha-Methyl-5alpha-ergosta-8,14,24(28)-trien-3beta-ol + NADPH + H+ <=> 4alpha-Methylfecosterol + NADP+ (R07483, EC 1.3.1.70). Catalysed by Delta14-sterol reductase: TM7SF2.
* 4alpha-Methylfecosterol <=> 24-Methylenelophenol (R07484, EC 5.3.3.5). Catalysed by cholestenol Delta-isomerase: EBP (136153418).
* Delta7-Avenasterol <=> 5-Dehydroavenasterol. Delta7-Avenasterol + 2 Ferrocytochrome b5 + Oxygen + 2 H+ <=> 5-Dehydroavenasterol + 2 Ferricytochrome b5 + 2 H2O (R07486, EC 1.14.19.20). Catalysed by Delta7-sterol 5-desaturase: SC5D.
* 5-Dehydroavenasterol <=> Isofucosterol (R07487, EC 1.3.1.21). Catalysed by 7-dehydrocholesterol reductase: DHCR7 (136169840).
* Isofucosterol <=> beta-Sitosterol. Isofucosterol + NADPH + H+ <=> beta-Sitosterol + NADP+ (R07488, EC 1.3.1.-). Catalysed by Delta24-sterol reductase: DHCR24 (136151276).
* 5-Dehydroepisterol <=> 24-Methylenecholesterol (R07492, EC 1.3.1.21). Catalysed by 7-dehydrocholesterol reductase: DHCR7.
* 24-Methylenecholesterol <=> Campesterol. 24-Methylenecholesterol + NADPH + H+ <=> Campesterol + NADP+ (R07493, EC 1.3.1.-). Catalysed by Delta24-sterol reductase: DHCR24.
* OPC8-CoA <=> trans-2-Enoyl-OPC8-CoA. OPC8-CoA + FAD <=> trans-2-Enoyl-OPC8-CoA + FADH2 (R07888, EC 1.3.3.6). Catalysed by acyl-CoA oxidase: ACOX1 (136149041), ACOX3 (136152683).
* 3-Oxo-OPC8-CoA <=> OPC6-CoA. OPC6-CoA + Acetyl-CoA <=> CoA + 3-Oxo-OPC8-CoA (R07891, EC 2.3.1.16). Catalysed by acetyl-CoA acyltransferase 1: ACAA1.
* OPC6-CoA <=> trans-2-Enoyl-OPC6-CoA. OPC6-CoA + FAD <=> trans-2-Enoyl-OPC6-CoA + FADH2 (R07892, EC 1.3.3.6). Catalysed by acyl-CoA oxidase: ACOX1, ACOX3.
* 3-Oxo-OPC6-CoA <=> OPC4-CoA. OPC4-CoA + Acetyl-CoA <=> CoA + 3-Oxo-OPC6-CoA (R07895, EC 2.3.1.16). Catalysed by acetyl-CoA acyltransferase 1: ACAA1.
* OPC4-CoA <=> trans-2-Enoyl-OPC4-CoA. OPC4-CoA + FAD <=> trans-2-Enoyl-OPC4-CoA + FADH2 (R07896, EC 1.3.3.6). Catalysed by acyl-CoA oxidase: ACOX1, ACOX3.
* 3-Oxo-OPC4-CoA <=> (+)-7-Isojasmonic acid CoA. (+)-7-Isojasmonic acid CoA + Acetyl-CoA <=> CoA + 3-Oxo-OPC4-CoA (R07899, EC 2.3.1.16). Catalysed by acetyl-CoA acyltransferase 1: ACAA1.
* 3-Methyl-2-oxobutanoic acid <=> L-Valine. L-Valine + 2-Oxoglutarate <=> 3-Methyl-2-oxobutanoic acid + L-Glutamate (R01214, EC 2.6.1.42). Catalysed by branched-chain amino acid aminotransferase: BCAT2 (136161521), BCAT1 (136171571).
* (S)-3-Methyl-2-oxopentanoic acid <=> L-Isoleucine. L-Isoleucine + 2-Oxoglutarate <=> (S)-3-Methyl-2-oxopentanoic acid + L-Glutamate (R02199, EC 2.6.1.42). Catalysed by branched-chain amino acid aminotransferase: BCAT2, BCAT1.
* L-Glutamate <=> L-Glutamyl-tRNA(Glu). tRNA(Glu) + L-Glutamate + ATP <=> L-Glutamyl-tRNA(Glu) + Diphosphate + AMP (R05578, EC 6.1.1.17). Catalysed by glutamyl-tRNA synthetase: EARS2 (136160607); bifunctional glutamyl/prolyl-tRNA synthetase: EPRS1 (136169991).
* Riboflavin <=> FMN. ATP + Riboflavin <=> ADP + FMN (R00549, EC 2.7.1.26). Catalysed by riboflavin kinase: RFK (136148574).
* FMN <=> FAD. ATP + FMN <=> Diphosphate + FAD (R00161, EC 2.7.7.2). Catalysed by FAD synthetase: FLAD1 (136144995).
* 4-Hydroxybenzoate + all-trans-Polyprenyl diphosphate <=> 4-Hydroxy-3-polyprenylbenzoate. all-trans-Polyprenyl diphosphate + 4-Hydroxybenzoate <=> 4-Hydroxy-3-polyprenylbenzoate + Diphosphate (R05000, EC 2.5.1.39). Catalysed by 4-hydroxybenzoate polyprenyltransferase: COQ2 (136152932).
* 2-Methoxy-6-all-trans-polyprenyl-1,4-benzoquinol <=> 5-Methoxy-2-methyl-3-(all-trans-polyprenyl)benzene-1,4-diol. S-Adenosyl-L-methionine + 2-Methoxy-6-all-trans-polyprenyl-1,4-benzoquinol <=> S-Adenosyl-L-homocysteine + 5-Methoxy-2-methyl-3-(all-trans-polyprenyl)benzene-1,4-diol (R09737, EC 2.1.1.201). Catalysed by 2-methoxy-6-polyprenyl-1,4-benzoquinol methylase: COQ5 (136145867).
* D-Fructose 6-phosphate <=> D-Mannose 6-phosphate. D-Mannose 6-phosphate <=> D-Fructose 6-phosphate (R00772, EC 5.3.1.8). Catalysed by mannose-6-phosphate isomerase: MPI (136147101).
* D-Mannose 6-phosphate <=> D-Mannose 1-phosphate (R01818, EC 5.4.2.8). Catalysed by phosphomannomutase: PMM2 (136160520), PMM1 (136174528).
* D-Mannose 1-phosphate <=> GDP-mannose. GTP + D-Mannose 1-phosphate <=> Diphosphate + GDP-mannose (R00885, EC 2.7.7.13). Catalysed by mannose-1-phosphate guanylyltransferase: GMPPA (136164886), GMPPB (136166825).
* L-Galactose <=> L-Galactono-1,4-lactone. L-Galactose + NAD+ <=> L-Galactono-1,4-lactone + NADH + H+ (R07675, EC 1.1.1.122). Catalysed by D-threo-aldose 1-dehydrogenase: HSD17B14 (136161522).
* L-Methionine <=> S-Adenosyl-L-methionine. Orthophosphate + Diphosphate + S-Adenosyl-L-methionine <=> ATP + L-Methionine + H2O (R00177, EC 2.5.1.6). Catalysed by S-adenosylmethionine synthetase: MAT2B (136156349), MAT1A (136158138), MAT2A (136164320).
* L-Tryptophan <=> Tryptamine. L-Tryptophan <=> Tryptamine + CO2 (R00685, EC 4.1.1.105, 4.1.1.28). Catalysed by aromatic-L-amino-acid/L-tryptophan decarboxylase: DDC (136170666).
* Amylose <=> Starch (R02110, EC 2.4.1.18). Catalysed by 1,4-alpha-glucan branching enzyme: GBE1 (136152512).
* L-Aspartate <=> beta-Alanine. L-Aspartate <=> beta-Alanine + CO2 (R00489, EC 4.1.1.15). Catalysed by glutamate decarboxylase: GAD2 (136157804), GAD1 (136163470), 136167407.
* dTDP-glucose <=> dTDP-4-oxo-6-deoxy-D-glucose. dTDP-glucose <=> dTDP-4-oxo-6-deoxy-D-glucose + H2O (R06513, EC 4.2.1.46). Catalysed by dTDP-glucose 4,6-dehydratase: TGDS (136144249).
* Phenylpyruvate <=> L-Phenylalanine. L-Phenylalanine + 2-Oxoglutarate <=> Phenylpyruvate + L-Glutamate (R00694, EC 2.6.1.1, 2.6.1.5). Catalysed by tyrosine aminotransferase: TAT (136158730); aspartate aminotransferase, cytoplasmic: GOT1 (136160035), GOT1L1 (136176283); aspartate aminotransferase, mitochondrial: GOT2 (136161031).
* 24-Methylenecholesterol <=> 24-epi-Campesterol. 24-Methylenecholesterol + NADPH + H+ <=> 24-epi-Campesterol + NADP+ (R11096, EC 1.3.1.-). Catalysed by Delta24-sterol reductase: DHCR24.
* trans,trans-Farnesyl diphosphate <=> ditrans,polycis-Polyprenyl diphosphate. trans,trans-Farnesyl diphosphate + n Isopentenyl diphosphate <=> ditrans,polycis-Polyprenyl diphosphate + n Diphosphate (R05556, EC 2.5.1.87). Catalysed by ditrans,polycis-polyprenyl diphosphate synthase: DHDDS (136164738); dehydrodolichyl diphosphate syntase complex subunit NUS1: NUS1 (136150752).
* trans,trans-Farnesyl diphosphate <=> all-trans-Decaprenyl diphosphate. trans,trans-Farnesyl diphosphate + 7 Isopentenyl diphosphate <=> all-trans-Decaprenyl diphosphate + 7 Diphosphate (R09249, EC 2.5.1.91). Catalysed by decaprenyl-diphosphate synthase subunit 1: PDSS1 (136159153); decaprenyl-diphosphate synthase subunit 2: PDSS2 (136150672).
* trans,trans-Farnesyl diphosphate <=> S-Farnesyl protein. trans,trans-Farnesyl diphosphate + Protein-cysteine <=> S-Farnesyl protein + Diphosphate (R09844, EC 2.5.1.58). Catalysed by protein farnesyltransferase subunit beta: FNTB (136172148); protein farnesyltransferase/geranylgeranyltransferase type-1 subunit alpha: FNTA (136176562).
* S-Farnesyl protein <=> Protein C-terminal S-farnesyl-L-cysteine. S-Farnesyl protein + H2O <=> Protein C-terminal S-farnesyl-L-cysteine + Peptide (R09845, EC 3.4.24.84). Catalysed by STE24 endopeptidase: ZMPSTE24 (136153608).
* Protein C-terminal S-farnesyl-L-cysteine <=> Protein C-terminal S-farnesyl-L-cysteine methyl ester. S-Adenosyl-L-methionine + Protein C-terminal S-farnesyl-L-cysteine <=> S-Adenosyl-L-homocysteine + Protein C-terminal S-farnesyl-L-cysteine methyl ester (R04496, EC 2.1.1.100). Catalysed by protein-S-isoprenylcysteine O-methyltransferase: ICMT (136168431).
* Farnesylcysteine <=> 2-trans,6-trans-Farnesal. Farnesylcysteine + Oxygen + H2O <=> 2-trans,6-trans-Farnesal + L-Cysteine + Hydrogen peroxide (R09562, EC 1.8.3.5, 1.8.3.6). Catalysed by prenylcysteine oxidase / farnesylcysteine lyase: PCYOX1 (136164182).
* Lanosterol <=> 4,4-Dimethyl-5alpha-cholesta-8,14,24-trien-3beta-ol. Lanosterol + 6 Reduced ferredoxin + 6 H+ + 3 Oxygen <=> 4,4-Dimethyl-5alpha-cholesta-8,14,24-trien-3beta-ol + Formate + 6 Oxidized ferredoxin + 4 H2O (R12323, EC 1.14.15.36). Catalysed by sterol 14alpha-demethylase: CYP51A1.
* Zymosterol <=> 5alpha-Cholest-8-en-3beta-ol. Zymosterol + NADPH + H+ <=> 5alpha-Cholest-8-en-3beta-ol + NADP+ (R07498, EC 1.3.1.72). Catalysed by Delta24-sterol reductase: DHCR24.
* Acyl-carrier protein + Malonyl-CoA <=> Malonyl-[acyl-carrier protein]. Malonyl-CoA + Acyl-carrier protein <=> CoA + Malonyl-[acyl-carrier protein] (R01626, EC 2.3.1.39). Catalysed by [acyl-carrier-protein] S-malonyltransferase: MCAT (136174841).
* Acetyl-CoA + Oxaloacetate <=> Citrate. ATP + Citrate + CoA <=> ADP + Orthophosphate + Acetyl-CoA + Oxaloacetate (R00352, EC 2.3.3.8). Catalysed by ATP citrate (pro-S)-lyase: ACLY (136150216).
* Acetyl-CoA <=> Malonyl-CoA. ATP + Acetyl-CoA + HCO3- <=> ADP + Orthophosphate + Malonyl-CoA (R00742, EC 6.4.1.2). Catalysed by acetyl-CoA carboxylase / biotin carboxylase 2: ACACB (136145611); acetyl-CoA carboxylase / biotin carboxylase 1: ACACA (136150274).
* Acetaldehyde <=> Acetate. Acetaldehyde + NAD+ + H2O <=> Acetate + NADH + H+ (R00710, EC 1.2.1.3). Catalysed by aldehyde dehydrogenase (NAD+): ALDH2 (136145664), ALDH1B1 (136148558), ALDH3A2 (136150331); aldehyde dehydrogenase family 9 member A1: ALDH9A1 (136176333); aldehyde dehydrogenase family 7 member A1: ALDH7A1 (136155946).
* Acetate <=> Acetyl-CoA. ATP + Acetate + CoA <=> AMP + Diphosphate + Acetyl-CoA (R00235, EC 6.2.1.1). Catalysed by acetyl-CoA synthetase: ACSS1 (136159296), ACSS2 (136159533).
* Propanoyl-CoA + Acetyl-CoA <=> 2-Methylacetoacetyl-CoA. Propanoyl-CoA + Acetyl-CoA <=> CoA + 2-Methylacetoacetyl-CoA (R00927, EC 2.3.1.16). Catalysed by acetyl-CoA acyltransferase 2: ACAA2; acetyl-CoA acyltransferase: HADHB; acetyl-CoA acyltransferase 1: ACAA1.
* cis-beta-D-Glucosyl-2-hydroxycinnamate <=> cis-2-Hydroxycinnamate. cis-beta-D-Glucosyl-2-hydroxycinnamate + H2O <=> cis-2-Hydroxycinnamate + D-Glucose (R04998, EC 3.2.1.21). Catalysed by beta-glucosidase: 136147905.
* Acetaldehyde <=> Acetate. Acetaldehyde + NADP+ + H2O <=> Acetate + NADPH + H+ (R00711, EC 1.2.1.5). Catalysed by aldehyde dehydrogenase (NAD(P)+): ALDH3A1 (136150149), 136168872, ALDH3B1 (136169807).
* Very-long-chain acyl-CoA + Malonyl-CoA <=> Very-long-chain 3-oxoacyl-CoA. Very-long-chain acyl-CoA + Malonyl-CoA <=> Very-long-chain 3-oxoacyl-CoA + CO2 + CoA (R10825, EC 2.3.1.199). Catalysed by elongation of very long chain fatty acids protein 6: ELOVL6 (136147980); elongation of very long chain fatty acids protein 2: ELOVL2 (136151751); elongation of very long chain fatty acids protein 5: ELOVL5 (136151519); elongation of very long chain fatty acids protein 1: ELOVL1 (136153042); elongation of very long chain fatty acids protein 3: ELOVL3 (136158290); elongation of very long chain fatty acids protein 4: ELOVL4 (136150687); elongation of very long chain fatty acids protein 7: ELOVL7 (136146480).
* Malonyl-CoA <=> Dodecanoyl-[acyl-carrier protein]. Malonyl-CoA + Acetyl-CoA <=> Dodecanoyl-[acyl-carrier protein] (R11671). Catalysed by [acyl-carrier-protein] S-malonyltransferase: MCAT.
* 4-Hydroxybenzoate + all-trans-Nonaprenyl diphosphate <=> 3-Nonaprenyl-4-hydroxybenzoate. all-trans-Nonaprenyl diphosphate + 4-Hydroxybenzoate <=> Diphosphate + 3-Nonaprenyl-4-hydroxybenzoate (R07273, EC 2.5.1.39). Catalysed by 4-hydroxybenzoate polyprenyltransferase: COQ2.
* (9Z,12Z,15Z)-Octadecatrienoic acid <=> Stearidonic acid. (9Z,12Z,15Z)-Octadecatrienoic acid + Reduced acceptor + Oxygen <=> Stearidonic acid + Acceptor + 2 H2O (R07861, EC 1.14.19.-). Catalysed by acyl-CoA 6-desaturase (Delta-6 desaturase): FADS2 (136169613).
* L-Aspartate <=> Oxaloacetate. L-Aspartate + 2-Oxoglutarate <=> Oxaloacetate + L-Glutamate (R00355, EC 2.6.1.1). Catalysed by aspartate aminotransferase, cytoplasmic: GOT1, GOT1L1; aspartate aminotransferase, mitochondrial: GOT2.
* Pyruvate <=> Phosphoenolpyruvate. ATP + Pyruvate <=> ADP + Phosphoenolpyruvate (R00200, EC 2.7.1.40). Catalysed by pyruvate kinase: PKM (136172367); pyruvate kinase isozymes R/L: PKLR (136144778).
